A KEGG organism pathway
Organism: Pseudomonas fluorescens UK4 (Prokaryotes > Bacteria > other Gammaproteobacteria > Pseudomonas)
The steps and any description are KEGG's general ones. This genome's genes are matched to them by orthology.

[Reactions]
  5-Oxoproline => L-Glutamate. ATP + 5-Oxoproline + 2 H2O <=> ADP + Orthophosphate + L-Glutamate (R00251, EC 3.5.2.9). Catalysed by 5-oxoprolinase (ATP-hydrolysing) subunit A: HZ99_10070, HZ99_25300; 5-oxoprolinase (ATP-hydrolysing) subunit B: HZ99_25305; 5-oxoprolinase (ATP-hydrolysing) subunit C: HZ99_25310.
  Glutathione => Cys-Gly + L-Glutamate. Glutathione + H2O <=> Cys-Gly + L-Glutamate (R00494, EC 3.4.19.13). Catalysed by gamma-glutamyltranspeptidase / glutathione hydrolase: ggt (HZ99_01230), HZ99_22605.
  Glutathione + L-Amino acid => (5-L-Glutamyl)-L-amino acid + Cys-Gly. Glutathione + L-Amino acid <=> Cys-Gly + (5-L-Glutamyl)-L-amino acid (R01262, EC 2.3.2.2). Catalysed by gamma-glutamyltranspeptidase / glutathione hydrolase: ggt, HZ99_22605.
  R-S-Glutathione => R-S-Cysteinylglycine + L-Glutamate. R-S-Glutathione + H2O <=> R-S-Cysteinylglycine + L-Glutamate (R03916, EC 2.3.2.2). Catalysed by gamma-glutamyltranspeptidase / glutathione hydrolase: ggt, HZ99_22605.
  Glutathione <=> Cys-Gly + 5-Oxoproline (R11861, EC 4.3.2.7). Catalysed by glutathione-specific gamma-glutamylcyclotransferase: HZ99_16515.

This pathway is Glutathione metabolism - Pseudomonas fluorescens UK4.
KEGG pathway pfn00480
Class: Metabolism > Metabolism of other amino acids

[Modules complete in this genome]
  Glutathione biosynthesis, glutamate => glutathione (M00118)
